One subsystem of output_orthofinder_from_HS (PaulineGHG/aucomana), a genome-scale metabolic model of an organism or community that the file does not name: 6 reactions and 7 genes.

- 2 D-alanine + ATP => H+ + D-alanyl-D-alanine + phosphate + ADP in the cytosol. D-alanine--D-alanine ligase B, encoded by (SF0232) or (SF0089).
- UDP-N-acetyl-α-D-muramoyl-L-alanyl-γ-D-glutamyl-meso-2,6-diaminopimelate + ATP + D-alanyl-D-alanine => H+ + UDP-N-acetyl-α-D-muramoyl-L-alanyl-γ-D-glutamyl-meso-2,6-diaminopimeloyl-D-alanyl-D-alanine + phosphate + ADP in the cytosol. UDP-N-acetylmuramoyl-L-alanyl-D-glutamyl-meso-2,6-diaminopimelate ligase, encoded by SF0083.
- UDP-N-acetyl-α-D-muramoyl-L-alanyl-D-glutamate + ATP + meso-diaminopimelate => UDP-N-acetyl-α-D-muramoyl-L-alanyl-γ-D-glutamyl-meso-2,6-diaminopimelate + phosphate + ADP + H+ in the cytosol. UDP-N-acetylmuramoylalanyl-D-glutamate--2, 6-diaminopimelate ligase, encoded by SF0082.
- UDP-N-acetyl-α-D-glucosamine + phosphoenolpyruvate => UDP-N-acetyl-α-D-glucosamine-enolpyruvate + phosphate in the cytosol. UDP-N-acetylglucosamine 1-carboxyvinyltransferase, encoded by SF3229.
- H+ + NADPH + UDP-N-acetyl-α-D-glucosamine-enolpyruvate => NADP+ + UDP-N-acetyl-α-D-muramate in the cytosol. UDP-N-acetylenolpyruvoylglucosamine reductase, encoded by SF4050.
- L-alanine + ATP + UDP-N-acetyl-α-D-muramate => H+ + UDP-N-acetyl-α-D-muramoyl-L-alanine + phosphate + ADP in the cytosol. UDP-N-acetylmuramate--alanine ligase, encoded by SF0088.

Genes: SF0232, SF0089, SF0088, SF0083, SF0082, SF3229, SF4050

Subsystem: UDP-N-acetylmuramoyl-pentapeptide biosynthesis III (meso-diaminopimelate containing)